Cardiolipin Biosynthesis CL(i-14:0/a-13:0/i-18:0/a-21:0) (SMP0061050, PW062001)

Organism: Homo sapiens
Category: Disease

Reactions and transport
1. NADH + Dihydroxyacetone phosphate + Hydrogen Ion => NAD + Glycerol 3-phosphate; catalyst: Glycerol-3-phosphate dehydrogenase [NAD(+)], cytoplasmic (GPD1)
2. Isotetradecanoyl-CoA + Glycerol 3-phosphate => Coenzyme A + LPA(i-14:0/0:0); catalyst: Glycerol-3-phosphate acyltransferase 1, mitochondrial (GPAM)
3. LPA(i-14:0/0:0) + Anteisotridecanoyl-CoA => Coenzyme A + PA(i-14:0/a-13:0); catalyst: 1-acyl-sn-glycerol-3-phosphate acyltransferase epsilon (AGPAT5)
4. Cytidine triphosphate + PA(i-14:0/a-13:0) => CDP-DG(i-14:0/a-13:0) + Pyrophosphate; catalyst: Phosphatidate cytidylyltransferase 2 (CDS2); EC 2.7.7.41
5. CDP-DG(i-14:0/a-13:0) + Glycerol 3-phosphate => Cytidine monophosphate + PGP(i-14:0/a-13:0); catalyst: CDP-diacylglycerol--glycerol-3-phosphate 3-phosphatidyltransferase, mitochondrial (PGS1); EC 2.7.8.5
6. Water + PGP(i-14:0/a-13:0) => PG(i-14:0/a-13:0) + Phosphate; catalyst: Phosphatidylglycerophosphatase and protein-tyrosine phosphatase 1 (PTPMT1)
7. CDP-DG(i-18:0/a-21:0) + PG(i-14:0/a-13:0) => Cytidine monophosphate + CL(i-14:0/a-13:0/i-18:0/a-21:0); catalyst: Cardiolipin synthase (CRLS1)

Linked pathways
Glycolysis via Dihydroxyacetone phosphate

Proteins
Phosphatidate cytidylyltransferase 2 (CDS2, O95674); Cardiolipin synthase (CRLS1, Q9UJA2); CDP-diacylglycerol--glycerol-3-phosphate 3-phosphatidyltransferase, mitochondrial (PGS1, Q32NB8); Glycerol-3-phosphate acyltransferase 1, mitochondrial (GPAM, Q9HCL2); Glycerol-3-phosphate dehydrogenase [NAD(+)], cytoplasmic (GPD1, P21695); Phosphatidylglycerophosphatase and protein-tyrosine phosphatase 1 (PTPMT1, Q8WUK0); 1-acyl-sn-glycerol-3-phosphate acyltransferase epsilon (AGPAT5, Q9NUQ2)

Metabolites
Anteisotridecanoyl-CoA; CDP-DG(i-14:0/a-13:0); CDP-DG(i-18:0/a-21:0); CL(i-14:0/a-13:0/i-18:0/a-21:0); Coenzyme A; Cytidine monophosphate; Cytidine triphosphate; Dihydroxyacetone phosphate; Glycerol 3-phosphate; Hydrogen Ion; Isotetradecanoyl-CoA; LPA(i-14:0/0:0); NAD; NADH; PA(i-14:0/a-13:0); PG(i-14:0/a-13:0); PGP(i-14:0/a-13:0); Phosphate; Pyrophosphate; Water

Summary
Cardiolipin (CL) is an important component of the inner mitochondrial membrane where it constitutes about 20% of the total lipid composition. It is essential for the optimal function of numerous enzymes that are involved in mitochondrial energy metabolism. (Wikipedia) Cardiolipin biosynthesis occurs mainly in the mitochondria, but there also exists an alternative synthesis route for CDP-diacylglycerol that takes place in the endoplasmic reticulum. This second route may supplement this pathway. All membrane-localized enzymes are coloured dark green in the image. First, dihydroxyacetone phosphate (or glycerone phosphate) from glycolysis is used by the cytosolic enzyme glycerol-3-phosphate dehydrogenase [NAD(+)] to synthesize sn-glycerol 3-phosphate. Second, the mitochondrial outer membrane enzyme glycerol-3-phosphate acyltransferase esterifies an acyl-group to the sn-1 position of sn-glycerol 3-phosphate to form 1-acyl-sn-glycerol 3-phosphate (lysophosphatidic acid or LPA). Third, the enzyme 1-acyl-sn-glycerol-3-phosphate acyltransferase converts LPA into phosphatidic acid (PA or 1,2-diacyl-sn-glycerol 3-phosphate) by esterifying an acyl-group to the sn-2 position of the glycerol backbone. PA is then transferred to the inner mitochondrial membrane to continue cardiolipin synthesis. Fourth, magnesium-dependent phosphatidate cytidylyltransferase catalyzes the conversion of PA into CDP-diacylglycerol. Fifth, CDP-diacylglycerol--glycerol-3-phosphate 3-phosphatidyltransferase synthesizes phosphatidylglycerophosphate (PGP). Sixth, phosphatidylglycerophosphatase and protein-tyrosine phosphatase dephosphorylates PGP to form phosphatidylglycerol (PG). Last, cardiolipin synthase catalyzes the synthesis of cardiolipin by transferring a phosphatidyl group from a second CDP-diacylglycerol to PG. It requires a divalent metal cation cofactor. Newly synthesized cardiolipins undergo remodeling, a process carried out by the enzyme tafazzin. A mutated tafazzin gene disrupts this post-synthetic remodeling and causes Barth syndrome (BTHS), an X-linked human disease (PMID: 16973164). BTHS patients seem to lack acyl specificity and consequently, many potential cardiolipin species can exist (PMID: 16226238).

References
PMID 16678169, PMID 21173190, PMID 22409430, PMID 18238778, PMID 16460752, PMID 24549054, PMID 7772607, PMID 14702039, PMID 17974005